# 2-Oxocarboxylic acid metabolism - Centruroides vittatus (striped bark scorpion)
KEGG pathway cvs01210
Organism: Centruroides vittatus (striped bark scorpion) (Eukaryotes > Animals > other Arthropods > Chelicerates)
Derived from the reference map by orthology, which does not show that the pathway is active here.
Only part of this genome's gene assignments is listed here.
Class: Pathway map

Citrate cycle, first carbon oxidation, oxaloacetate => 2-oxoglutarate (module M00010, complete in this genome)
1. Oxaloacetate + Acetyl-CoA => Citrate. Citrate + CoA <=> Acetyl-CoA + H2O + Oxaloacetate (R00351, EC 2.3.3.1). Catalysed by citrate synthase: 136978766, kdn (136984415).
2. Citrate => Isocitrate. Citrate <=> cis-Aconitate + H2O (R01325, EC 4.2.1.3). Catalysed by aconitate hydratase: 136987109, 136989547. Then: Isocitrate <=> cis-Aconitate + H2O (R01900, EC 4.2.1.3). Catalysed by aconitate hydratase: 136987109, 136989547. Alternatively: Citrate <=> Isocitrate (R01324, EC 4.2.1.3). Catalysed by aconitate hydratase: 136987109, 136989547.
3. Isocitrate => 2-Oxoglutarate. Isocitrate + NADP+ <=> Oxalosuccinate + NADPH + H+ (R01899, EC 1.1.1.42). Catalysed by isocitrate dehydrogenase: Idh (136987165), 136988473. Then: Oxalosuccinate <=> 2-Oxoglutarate + CO2 (R00268, EC 1.1.1.42). Catalysed by isocitrate dehydrogenase: Idh, 136988473. Alternatively: Isocitrate + NADP+ <=> 2-Oxoglutarate + CO2 + NADPH + H+ (R00267, EC 1.1.1.42). Catalysed by isocitrate dehydrogenase: Idh, 136988473. Alternatively: Isocitrate + NAD+ <=> 2-Oxoglutarate + CO2 + NADH + H+ (R00709, EC 1.1.1.41). Catalysed by isocitrate dehydrogenase (NAD+): Idh3a (136976455).

Further reactions
  3-Methyl-2-oxobutanoic acid <=> L-Valine. L-Valine + 2-Oxoglutarate <=> 3-Methyl-2-oxobutanoic acid + L-Glutamate (R01214, EC 2.6.1.42). Catalysed by branched-chain amino acid aminotransferase: Bcat (136978031).
  (S)-3-Methyl-2-oxopentanoic acid <=> L-Isoleucine. L-Isoleucine + 2-Oxoglutarate <=> (S)-3-Methyl-2-oxopentanoic acid + L-Glutamate (R02199, EC 2.6.1.42). Catalysed by branched-chain amino acid aminotransferase: Bcat.
  Links 2-Oxoglutarate + L-Phenylalanine and L-Glutamate + Phenylpyruvate. L-Phenylalanine + 2-Oxoglutarate <=> Phenylpyruvate + L-Glutamate (R00694, EC 2.6.1.1). Catalysed by aspartate aminotransferase, cytoplasmic: 136981767, Got1 (136981773); aspartate aminotransferase, mitochondrial: Got2 (136983950).
  Links 2-Oxoglutarate + L-Tyrosine and L-Glutamate + 3-(4-Hydroxyphenyl)pyruvate. L-Tyrosine + 2-Oxoglutarate <=> 3-(4-Hydroxyphenyl)pyruvate + L-Glutamate (R00734, EC 2.6.1.1). Catalysed by aspartate aminotransferase, cytoplasmic: 136981767, Got1; aspartate aminotransferase, mitochondrial: Got2.
  2-Oxoglutarate => Succinyl-CoA. 2-Oxoglutarate + CoA + NAD+ <=> Succinyl-CoA + CO2 + NADH + H+ (R08549, EC 1.2.1.105). Catalysed by 2-oxoglutarate dehydrogenase E1 component: Ogdh (136973978); dihydrolipoyl dehydrogenase: 136977409; 2-oxoglutarate dehydrogenase E2 component (dihydrolipoamide succinyltransferase): 136969532.
  2-Oxoadipate => Glutaryl-CoA. 2-Oxoadipate + CoA + NAD+ <=> Glutaryl-CoA + CO2 + NADH + H+ (R01933, EC 1.2.1.-). Catalysed by dihydrolipoyl dehydrogenase: 136977409; 2-oxoglutarate dehydrogenase E2 component (dihydrolipoamide succinyltransferase): 136969532; 2-oxoadipate dehydrogenase E1 component: 136988057.
  Pyruvate => Acetyl-CoA. Pyruvate + CoA + NAD+ <=> Acetyl-CoA + CO2 + NADH + H+ (R00209, EC 1.2.1.104). Catalysed by pyruvate dehydrogenase E1 component subunit alpha: 136974003; pyruvate dehydrogenase E1 component subunit beta: Pdhb (136968170); dihydrolipoyl dehydrogenase: 136977409; pyruvate dehydrogenase E2 component (dihydrolipoyllysine-residue acetyltransferase): muc (136988608).
  3-Methyl-2-oxobutanoic acid => 2-Methylpropanoyl-CoA. 3-Methyl-2-oxobutanoic acid + CoA + NAD+ <=> 2-Methylpropanoyl-CoA + CO2 + NADH + H+ (R01210, EC 1.2.1.25). Catalysed by 2-oxoisovalerate dehydrogenase E1 component subunit alpha: BckdhA (136984961); 2-oxoisovalerate dehydrogenase E1 component subunit beta: BckdhB (136988856); dihydrolipoyl dehydrogenase: 136977409; 2-oxoisovalerate dehydrogenase E2 component (dihydrolipoyl transacylase): Dbct (136973816).
  2-Oxobutanoate <=> (S)-2-Aminobutanoate. (S)-2-Aminobutanoate + 2-Oxoglutarate <=> 2-Oxobutanoate + L-Glutamate (R10991, EC 2.6.1.42). Catalysed by branched-chain amino acid aminotransferase: Bcat.
  2-Oxobutanoate <=> (S)-2-Aminobutanoate. L-Alanine + 2-Oxobutanoate <=> Pyruvate + (S)-2-Aminobutanoate (R10992, EC 2.6.1.44). Catalysed by alanine-glyoxylate transaminase / (R)-3-amino-2-methylpropionate-pyruvate transaminase: 136986375.
  (S)-3-Methyl-2-oxopentanoic acid => (S)-2-Methylbutanoyl-CoA. (S)-3-Methyl-2-oxopentanoic acid + CoA + NAD+ <=> (S)-2-Methylbutanoyl-CoA + CO2 + NADH + H+ (R03171, EC 1.2.1.25). Catalysed by 2-oxoisovalerate dehydrogenase E1 component subunit alpha: BckdhA; 2-oxoisovalerate dehydrogenase E1 component subunit beta: BckdhB; dihydrolipoyl dehydrogenase: 136977409; 2-oxoisovalerate dehydrogenase E2 component (dihydrolipoyl transacylase): Dbct.
  Oxaloacetate <=> L-Aspartate. L-Aspartate + 2-Oxoglutarate <=> Oxaloacetate + L-Glutamate (R00355, EC 2.6.1.1). Catalysed by aspartate aminotransferase, cytoplasmic: 136981767, Got1; aspartate aminotransferase, mitochondrial: Got2.
  4-Methyl-2-oxopentanoate <=> L-Leucine. L-Leucine + 2-Oxoglutarate <=> 4-Methyl-2-oxopentanoate + L-Glutamate (R01090, EC 2.6.1.42). Catalysed by branched-chain amino acid aminotransferase: Bcat.
  4-Methyl-2-oxopentanoate => 3-Methylbutanoyl-CoA. 4-Methyl-2-oxopentanoate + CoA + NAD+ <=> 3-Methylbutanoyl-CoA + CO2 + NADH + H+ (R01651, EC 1.2.1.25). Catalysed by 2-oxoisovalerate dehydrogenase E1 component subunit alpha: BckdhA; 2-oxoisovalerate dehydrogenase E1 component subunit beta: BckdhB; dihydrolipoyl dehydrogenase: 136977409; 2-oxoisovalerate dehydrogenase E2 component (dihydrolipoyl transacylase): Dbct.
  L-Alanine <=> Pyruvate. L-Alanine + Glyoxylate <=> Pyruvate + Glycine (R00369, EC 2.6.1.44). Catalysed by alanine-glyoxylate transaminase / (R)-3-amino-2-methylpropionate-pyruvate transaminase: 136986375; alanine-glyoxylate transaminase / serine-glyoxylate transaminase / serine-pyruvate transaminase: Agxt (136976991).
  Links 2-Oxo-5-methylthiopentanoic acid and Homomethionine. 2-Oxo-5-methylthiopentanoic acid + L-Amino acid <=> Homomethionine + 2-Oxo acid (R08622, EC 2.6.1.-). Catalysed by branched-chain amino acid aminotransferase: Bcat.
  Links 2-Oxo-6-methylthiohexanoic acid and Dihomomethionine. 2-Oxo-6-methylthiohexanoic acid + L-Amino acid <=> Dihomomethionine + 2-Oxo acid (R08626, EC 2.6.1.-). Catalysed by branched-chain amino acid aminotransferase: Bcat.

Modules complete in this genome
  Citrate cycle, first carbon oxidation, oxaloacetate => 2-oxoglutarate (M00010)
  Citrate cycle, second carbon oxidation, 2-oxoglutarate => oxaloacetate (M00011)
  Pyruvate oxidation, pyruvate => acetyl-CoA (M00307)
